One subsystem of filtered-Reactions.tbl (DriesClose/Validation-PaRMMoSaHN), a genome-scale metabolic model of an organism or community that the file does not name: 4 reactions and 2 genes.

1. Nicotinate-nucleotide:dimethylbenzimidazole phospho-D-ribosyltransferase, EC 2.4.2.21
   Nicotinate ribonucleotide + Dimethylbenzimidazole ⇌ H+ + Niacin + alpha-Ribazole 5'-phosphate  (cytosol)
   Genes: OCPOBL_05660

2. Adenosylcobalamin 5'-phosphate synthase, EC 2.7.8.26
   alpha-Ribazole + Adenosylcobinamide-GDP ⇌ H+ + GMP + Calomide  (cytosol)
   Genes: OCPOBL_05670

3. Nicotinate-nucleotide 5-hydroxybenzimidazole phosphoribosyltransferase, EC 2.4.2.21
   Nicotinate ribonucleotide + 5-hydroxybenzimidazole → H+ + Niacin + N1-(5-Phospho-alpha-D-ribosyl)-5-hydroxybenzimidazole  (cytosol)
   Genes: OCPOBL_05660

4. adenosylcobinamide-GDP ribazoletransferase, EC 2.7.8.26
   Adenosylcobinamide-GDP + N1-(5-Phospho-alpha-D-ribosyl)-5-hydroxybenzimidazole → H+ + GMP + Coalpha-[alpha-(5-hydroxybenzimidazolyl)]-Cobeta-adenosylcobamide 5'-phosphate  (cytosol)
   Genes: OCPOBL_05670

Genes: OCPOBL_05660, OCPOBL_05670

Subsystem: 5-methylbenzimidazolyl adenosylcobamide biosynthesis from adenosylcobinamide-GDP